One subsystem of AGORA2 Streptococcus parauberis KCTC 11537, a genome-scale metabolic model of Streptococcus parauberis KCTC 11537, version 2.01: 157 reactions and 124 genes (part 1 of 2).

- 2-Demethylmenaquinone 8 [extracellular space] + ATP [cytosol] + H2O [cytosol] => 2-Demethylmenaquinone 8 [cytosol] + ADP [cytosol] + H+ [cytosol] + phosphate [cytosol]. 2-Demethylmenaquinone 8 uptake via ABC transporter, no gene assigned.
- L-dopa [extracellular space] + H+ [extracellular space] => L-dopa [cytosol] + H+ [cytosol]. L-Dopa transport in via proton symport, no gene assigned.
- 3-methyl-2-oxopentanoate [extracellular space] + H+ [extracellular space] <=> 3-methyl-2-oxopentanoate [cytosol] + H+ [cytosol]. 3-Methyl-2-oxopentanoate transport via proton symport reversible, no gene assigned.
- 5-hydroxy-L-tryptophan [extracellular space] + H+ [extracellular space] => 5-hydroxy-L-tryptophan [cytosol] + H+ [cytosol]. L-Dopa transport in via proton symport, no gene assigned.
- Acetaldehyde [extracellular space] <=> Acetaldehyde [cytosol]. Acetaldehyde Reversible Transport, no gene assigned. MetaNetX MNXR95212.
- N-acetyl-D-glucosamine [extracellular space] + H+ [extracellular space] => N-acetyl-D-glucosamine [cytosol] + H+ [cytosol]. N-acetylglucosamine transport via proton symport irreversible, no gene assigned.
- N-acetyl-D-glucosamine [extracellular space] + Phosphoenolpyruvate [cytosol] => N-acetyl-D-glucosamine 6-phosphate(2-) [cytosol] + Pyruvate [cytosol]. N-Acetyl-D-glucosamine transport via PEP:Pyr PTS (EC 2.7.1.69), encoded by unknown genes and g.3766.peg.252 and unknown gene. MetaNetX MNXR81468.
- (R)-Acetoin [extracellular space] <=> (R)-Acetoin [cytosol]. R acetoin diffusion, no gene assigned.
- Acetate [extracellular space] <=> Acetate [cytosol]. acetate transporter, no gene assigned.
- Adenosylcobalamin [extracellular space] + ATP [cytosol] + H2O [cytosol] => Adenosylcobalamin [cytosol] + ADP [cytosol] + H+ [cytosol] + phosphate [cytosol]. Adenosylcobalamin transport via ABC system, encoded by 936154.3.472_58.peg. MetaNetX MNXR79875.
- L-alanyl-L-aspartate [extracellular space] + ATP [cytosol] + H2O [cytosol] => ADP [cytosol] + L-alanyl-L-aspartate [cytosol] + H+ [cytosol] + phosphate [cytosol]. L-alanyl-L-aspartate transport via ABC system, encoded by (g.3766.peg.1219 or g.3766.peg.247) or (g.3766.peg.1319 or g.3766.peg.439) or (g.3766.peg.1773 or g.3766.peg.344) or (g.3766.peg.1292 or g.3766.peg.675 or g.3766.peg.1649). MetaNetX MNXR66728.
- L-alanyl-L-glutamine [extracellular space] + ATP [cytosol] + H2O [cytosol] => ADP [cytosol] + L-alanyl-L-glutamine [cytosol] + H+ [cytosol] + phosphate [cytosol]. L-alanyl-L-glutamine transport via ABC system, encoded by (g.3766.peg.1219 or g.3766.peg.247) or (g.3766.peg.439 or g.3766.peg.1319) or (g.3766.peg.344 or g.3766.peg.1773) or (g.3766.peg.1292 or g.3766.peg.675 or g.3766.peg.1649). MetaNetX MNXR66733.
- L-alanyl-L-glutamate [extracellular space] + ATP [cytosol] + H2O [cytosol] => ADP [cytosol] + L-alanyl-L-glutamate [cytosol] + H+ [cytosol] + phosphate [cytosol]. L-alanyl-L-glutamate transport via ABC system, encoded by (g.3766.peg.247 or g.3766.peg.1219) or (g.3766.peg.1319 or g.3766.peg.439) or (g.3766.peg.344 or g.3766.peg.1773) or (g.3766.peg.1649 or g.3766.peg.675 or g.3766.peg.1292). MetaNetX MNXR27782.
- L-alanylglycine [extracellular space] + ATP [cytosol] + H2O [cytosol] => ADP [cytosol] + L-alanylglycine [cytosol] + H+ [cytosol] + phosphate [cytosol]. L-alanylglycine transport via ABC system, encoded by (g.3766.peg.247 or g.3766.peg.1219) or (g.3766.peg.1319 or g.3766.peg.439) or (g.3766.peg.1773 or g.3766.peg.344) or (g.3766.peg.1292 or g.3766.peg.1649 or g.3766.peg.675). MetaNetX MNXR66734.
- L-alanyl-L-histidine [extracellular space] + ATP [cytosol] + H2O [cytosol] => ADP [cytosol] + L-alanyl-L-histidine [cytosol] + H+ [cytosol] + phosphate [cytosol]. L-alanyl-L-histidine transport via ABC system, encoded by (g.3766.peg.1219 or g.3766.peg.247) or (g.3766.peg.439 or g.3766.peg.1319) or (g.3766.peg.1773 or g.3766.peg.344) or (g.3766.peg.1292 or g.3766.peg.675 or g.3766.peg.1649). MetaNetX MNXR66735.
- L-alanyl-L-leucine [extracellular space] + ATP [cytosol] + H2O [cytosol] => ADP [cytosol] + L-alanyl-L-leucine [cytosol] + H+ [cytosol] + phosphate [cytosol]. L-alanyl-L-leucine transport via ABC system, encoded by (g.3766.peg.247 or g.3766.peg.1219) or (g.3766.peg.439 or g.3766.peg.1319) or (g.3766.peg.1773 or g.3766.peg.344) or (g.3766.peg.1649 or g.3766.peg.675 or g.3766.peg.1292). MetaNetX MNXR66736.
- L-alanyl-L-threonine [extracellular space] + ATP [cytosol] + H2O [cytosol] => ADP [cytosol] + L-alanyl-L-threonine [cytosol] + H+ [cytosol] + phosphate [cytosol]. L-alanyl-L-threonine transport via ABC system, encoded by (g.3766.peg.247 or g.3766.peg.1219) or (g.3766.peg.439 or g.3766.peg.1319) or (g.3766.peg.1773 or g.3766.peg.344) or (g.3766.peg.675 or g.3766.peg.1649 or g.3766.peg.1292). MetaNetX MNXR79909.
- Arbutin [extracellular space] + Phosphoenolpyruvate [cytosol] => Arbutin 6-phosphate [cytosol] + Pyruvate [cytosol]. arbutin transport via PEP:Pyr PTS, encoded by g.3766.peg.2180 and g.3766.peg.2180 and g.3766.peg.252 and unknown gene and g.3766.peg.2180. MetaNetX MNXR27756.
- L-arabinose [extracellular space] + ATP [cytosol] + H2O [cytosol] => ADP [cytosol] + L-arabinose [cytosol] + H+ [cytosol] + phosphate [cytosol]. L-arabinose transport via ABC system (EC 3.6.3.17), encoded by (g.3766.peg.771 and g.3766.peg.634 and g.3766.peg.491) or (g.3766.peg.1979 or g.3766.peg.896). MetaNetX MNXR774.
- L-arginine [extracellular space] + H+ [extracellular space] => L-arginine [cytosol] + H+ [cytosol]. L arginine transport in via proton symport, no gene assigned. MetaNetX MNXR786.
- L-arginine [extracellular space] + Ornithine [cytosol] <=> L-arginine [cytosol] + Ornithine [extracellular space]. Y+Lat2 Utilized Transport, encoded by 936154.3.1351.peg. MetaNetX MNXR30738.
- Arsenobetaine [extracellular space] + ATP [cytosol] + H2O [cytosol] => ADP [cytosol] + Arsenobetaine [cytosol] + H+ [cytosol] + phosphate [cytosol]. arsenobetaine transport in via ABC system, encoded by g.3766.peg.1581 and (g.3766.peg.1439 or g.3766.peg.1341) and (g.3766.peg.1439 or g.3766.peg.1341). MetaNetX MNXR79898.
- ATP [cytosol] + Biotin [extracellular space] + H2O [cytosol] => ADP [cytosol] + Biotin [cytosol] + H+ [cytosol] + phosphate [cytosol]. Biotin transport via ABC system, encoded by 936154.3.2185_16.peg. MetaNetX MNXR27598.
- Butyrate [extracellular space] + H+ [extracellular space] => Butyrate [cytosol] + H+ [cytosol]. Butyrate transport via proton symport, no gene assigned.
- calcium(2+) [extracellular space] + H+ [cytosol] => calcium(2+) [cytosol] + H+ [extracellular space]. Calcium transport via proton antiport, irreversible, no gene assigned. MetaNetX MNXR1036.
- ATP [cytosol] + Cadmium [cytosol] + H2O [cytosol] => ADP [cytosol] + Cadmium [extracellular space] + H+ [cytosol] + phosphate [cytosol]. cadmium transport out via ABC system (EC 3.6.3.3, 3.6.3.46), encoded by g.3766.peg.1651 or g.3766.peg.546. MetaNetX MNXR19981.
- cellobiose [extracellular space] + Phosphoenolpyruvate [cytosol] => 6-Phospho-beta-D-glucosyl-(1,4)-D-glucose [cytosol] + Pyruvate [cytosol]. cellobiose transport via PEPPyr PTS, encoded by ((g.3766.peg.1302 or g.3766.peg.2147 or g.3766.peg.1603) and g.3766.peg.1380) or g.3766.peg.1585. MetaNetX MNXR66727.
- ATP [cytosol] + L-cysteinylglycine [extracellular space] + H2O [cytosol] => ADP [cytosol] + L-cysteinylglycine [cytosol] + H+ [cytosol] + phosphate [cytosol]. L-cysteinylglycine transport via ABC system, encoded by (g.3766.peg.247 or g.3766.peg.1219) or (g.3766.peg.439 or g.3766.peg.1319) or (g.3766.peg.1773 or g.3766.peg.344) or (g.3766.peg.1292 or g.3766.peg.1649 or g.3766.peg.675). MetaNetX MNXR1130.
- CO2 [extracellular space] <=> CO2 [cytosol]. CO2 Transporter via Diffusion, no gene assigned. MetaNetX MNXR96810.
- Co2+ [cytosol] <=> Co2+ [extracellular space]. cobalt transport in/out via permease (no H+), encoded by g.3766.peg.347 or g.3766.peg.92. MetaNetX MNXR82021.
- cytosine [extracellular space] + H+ [extracellular space] => cytosine [cytosol] + H+ [cytosol]. cytosine transport in via proton symport, no gene assigned.
- ATP [cytosol] + crotonobetaine [extracellular space] + H2O [cytosol] => ADP [cytosol] + crotonobetaine [cytosol] + H+ [cytosol] + phosphate [cytosol]. Crotono-betaine ABC transport, encoded by (g.3766.peg.1341 or g.3766.peg.1439) and (g.3766.peg.1439 or g.3766.peg.1341) and g.3766.peg.1581. MetaNetX MNXR1315.
- ATP [cytosol] + L-cysteine [extracellular space] + H2O [cytosol] => ADP [cytosol] + L-cysteine [cytosol] + H+ [cytosol] + phosphate [cytosol]. L-cysteine transport via ABC system (EC 3.6.3.21), encoded by 936154.3.1718_19.peg or 936154.3.313_19.peg. MetaNetX MNXR1366.
- Diacetyl [cytosol] + H+ [extracellular space] => Diacetyl [extracellular space] + H+ [cytosol]. diacetyl transport out via proton antiport, no gene assigned.
- meso-2,6-Diaminoheptanedioate [extracellular space] + ATP [cytosol] + H2O [cytosol] => meso-2,6-Diaminoheptanedioate [cytosol] + ADP [cytosol] + H+ [cytosol] + phosphate [cytosol]. M-diaminopimelic acid ABC transport, no gene assigned. MetaNetX MNXR1433.
- 2-Dehydro-3-deoxy-D-gluconate [extracellular space] + H+ [extracellular space] <=> 2-Dehydro-3-deoxy-D-gluconate [cytosol] + H+ [cytosol]. 2-dehydro-3-deoxy-D-gluconate transport via proton symport, reversible, encoded by g.3766.peg.731. MetaNetX MNXR1483.
- ATP [cytosol] + Gemcitabine [extracellular space] + H2O [cytosol] => ADP [cytosol] + Gemcitabine [cytosol] + H+ [cytosol] + phosphate [cytosol]. Gemcitabine (2,2-difluorodeoxycytidine) Purine nucleoside ABC transporter, encoded by 936154.3.890_25.peg or 936154.3.891_24.peg or 936154.3.892_23.peg or 936154.3.893_23.peg or 936154.3.894_22.peg.
- 2,2-Difluorodeoxyuridine [cytosol] => 2,2-Difluorodeoxyuridine [extracellular space]. 2,2-Difluorodeoxyuridine export, encoded by 936154.3.890_25.peg or 936154.3.891_24.peg or 936154.3.892_23.peg or 936154.3.893_23.peg or 936154.3.894_22.peg.
- Dopamine [cytosol] + H+ [cytosol] => Dopamine [extracellular space] + H+ [extracellular space]. Dopamine transport out via proton symport, no gene assigned.
- ATP [cytosol] + 2-deoxy-D-ribose [extracellular space] + H2O [cytosol] => ADP [cytosol] + 2-deoxy-D-ribose [cytosol] + H+ [cytosol] + phosphate [cytosol]. Deoxyribose transport via ABC system, encoded by g.3766.peg.610 and g.3766.peg.704 and g.3766.peg.650 and g.3766.peg.193. MetaNetX MNXR53371.
- H+ [extracellular space] + D-lactate [extracellular space] <=> H+ [cytosol] + D-lactate [cytosol]. D-Lactate Transport via Proton Symport, no gene assigned. MetaNetX MNXR97838.
- H+ [cytosol] + D-lactate [extracellular space] + L-malate [cytosol] + Sodium [extracellular space] <=> H+ [extracellular space] + D-lactate [cytosol] + L-malate [extracellular space] + Sodium [cytosol]. Na+ lactate / malate H+ antiporter, encoded by g.3766.peg.441 or g.3766.peg.2044 or g.3766.peg.2026. MetaNetX MNXR27595.
- 2 H+ [extracellular space] + L-lactate [cytosol] + L-malate [extracellular space] + Sodium [cytosol] <=> 2 H+ [cytosol] + L-lactate [extracellular space] + L-malate [cytosol] + Sodium [extracellular space]. malate-H+/na1[c]-lactate antiporter, encoded by g.3766.peg.441 or g.3766.peg.2026 or g.3766.peg.2044. MetaNetX MNXR27803.
- L-lactate [extracellular space] <=> L-lactate [cytosol]. L-lactate reversible transport reversible, no gene assigned.
- H+ [extracellular space] + L-lactate [extracellular space] => H+ [cytosol] + L-lactate [cytosol]. L-lactate reversible transport in via proton symport irreversible, no gene assigned.
- L-malate [extracellular space] + Sodium [extracellular space] <=> L-malate [cytosol] + Sodium [cytosol]. na1[c]/malate symporter, encoded by g.3766.peg.2026 or g.3766.peg.2044 or g.3766.peg.441. MetaNetX MNXR27594.
- Ethanol [extracellular space] + H+ [extracellular space] <=> Ethanol [cytosol] + H+ [cytosol]. ethanol reversible transport via proton symport, no gene assigned.
- ATP [cytosol] + Fe2+ [extracellular space] + H2O [cytosol] => ADP [cytosol] + Fe2+ [cytosol] + H+ [cytosol] + phosphate [cytosol]. iron (II) transport via ABC system, encoded by g.3766.peg.117 or g.3766.peg.492. MetaNetX MNXR2211.
- ATP [cytosol] + Fe3+ [extracellular space] + H2O [cytosol] => ADP [cytosol] + Fe3+ [cytosol] + H+ [cytosol] + phosphate [cytosol]. iron (III) transport via ABC system (EC 3.6.3.30), no gene assigned. MetaNetX MNXR2227.
- Formate [extracellular space] <=> Formate [cytosol]. formate transport via diffusion, no gene assigned.
- D-Fructose [extracellular space] + Phosphoenolpyruvate [cytosol] => D-Fructose 1-phosphate [cytosol] + Pyruvate [cytosol]. D-fructose transport via PEP:Pyr PTS, encoded by g.3766.peg.1436 and g.3766.peg.1436 and unknown gene and g.3766.peg.1436 and g.3766.peg.252. MetaNetX MNXR82881.
- galactitol [extracellular space] + Phosphoenolpyruvate [cytosol] => Galactitol 1-phosphate [cytosol] + Pyruvate [cytosol]. Galactitol transport via PEP:Pyr PTS, encoded by unknown genes and g.3766.peg.252. MetaNetX MNXR2532.
- ATP [cytosol] + D-Galactose [extracellular space] + H2O [cytosol] => ADP [cytosol] + D-Galactose [cytosol] + H+ [cytosol] + phosphate [cytosol]. D-galactose transport via ABC system (EC 3.6.3.17), no gene assigned. MetaNetX MNXR50923.
- D-Galactose [extracellular space] <=> D-Galactose [cytosol]. Galactose Transport (Uniport), no gene assigned. MetaNetX MNXR100025.
- D-Glucosamine [extracellular space] + Phosphoenolpyruvate [cytosol] => D-Glucosamine 6-phosphate [cytosol] + Pyruvate [cytosol]. D-glucosamine transport via PEP:Pyr PTS, encoded by g.3766.peg.252 and unknown gene. MetaNetX MNXR2545.
- ATP [cytosol] + gamma-butyrobetaine [extracellular space] + H2O [cytosol] => ADP [cytosol] + gamma-butyrobetaine [cytosol] + H+ [cytosol] + phosphate [cytosol]. gbbtn[c] ABC transport, encoded by (g.3766.peg.1439 or g.3766.peg.1341) and g.3766.peg.1581 and (g.3766.peg.1341 or g.3766.peg.1439). MetaNetX MNXR93926.
- ATP [cytosol] + D-glucose [extracellular space] + H2O [cytosol] => ADP [cytosol] + D-glucose [cytosol] + H+ [cytosol] + phosphate [cytosol]. D-glucose transport via ABC system (EC 3.6.3.17), encoded by (g.3766.peg.491 and g.3766.peg.634 and g.3766.peg.771) or (g.3766.peg.1979 or g.3766.peg.896). MetaNetX MNXR93922.
- D-glucose [extracellular space] + Phosphoenolpyruvate [cytosol] => D-Glucose 6-phosphate [cytosol] + Pyruvate [cytosol]. D-glucose transport via PEP:Pyr PTS, encoded by (g.3766.peg.252 and unknown genes or (g.3766.peg.109 and g.3766.peg.109). MetaNetX MNXR93928.
- ATP [cytosol] + Glycyl-L-asparagine [extracellular space] + H2O [cytosol] => ADP [cytosol] + Glycyl-L-asparagine [cytosol] + H+ [cytosol] + phosphate [cytosol]. Glycyl-L-asparagine transport via ABC system, encoded by (g.3766.peg.247 or g.3766.peg.1219) or (g.3766.peg.1319 or g.3766.peg.439) or (g.3766.peg.1773 or g.3766.peg.344) or (g.3766.peg.1649 or g.3766.peg.675 or g.3766.peg.1292). MetaNetX MNXR66738.
- ATP [cytosol] + Glycyl-L-aspartate [extracellular space] + H2O [cytosol] => ADP [cytosol] + Glycyl-L-aspartate [cytosol] + H+ [cytosol] + phosphate [cytosol]. Glycyl-L-aspartate transport via ABC system, encoded by (g.3766.peg.1219 or g.3766.peg.247) or (g.3766.peg.1319 or g.3766.peg.439) or (g.3766.peg.1773 or g.3766.peg.344) or (g.3766.peg.1292 or g.3766.peg.1649 or g.3766.peg.675). MetaNetX MNXR66732.
- ATP [cytosol] + glycine betaine [extracellular space] + H2O [cytosol] => ADP [cytosol] + glycine betaine [cytosol] + H+ [cytosol] + phosphate [cytosol]. Glycine betaine transport via ABC system, encoded by ((g.3766.peg.1341 or g.3766.peg.1439) and g.3766.peg.1581 and (g.3766.peg.1439 or g.3766.peg.1341)) or g.3766.peg.2007 or g.3766.peg.2187 or g.3766.peg.1581. MetaNetX MNXR2744.
- ATP [cytosol] + Glycerol 3-phosphate [extracellular space] + H2O [cytosol] => ADP [cytosol] + Glycerol 3-phosphate [cytosol] + H+ [cytosol] + phosphate [cytosol]. sn-Glycerol 3-phosphate transport via ABC system (EC 3.6.3.20), encoded by g.3766.peg.1406. MetaNetX MNXR2750.
- ATP [cytosol] + Gly-Cys [extracellular space] + H2O [cytosol] => ADP [cytosol] + Gly-Cys [cytosol] + H+ [cytosol] + phosphate [cytosol]. Gly-Cys ABC transporter, encoded by (g.3766.peg.1219 or g.3766.peg.247) or (g.3766.peg.1319 or g.3766.peg.439) or (g.3766.peg.1773 or g.3766.peg.344) or (g.3766.peg.675 or g.3766.peg.1649 or g.3766.peg.1292). MetaNetX MNXR29608.
- Glycerol [cytosol] <=> Glycerol [extracellular space]. Glycerol Transport via Channel, encoded by g.3766.peg.1617 or g.3766.peg.1555. MetaNetX MNXR100343.
- ATP [cytosol] + Glycyl-L-glutamine [extracellular space] + H2O [cytosol] => ADP [cytosol] + Glycyl-L-glutamine [cytosol] + H+ [cytosol] + phosphate [cytosol]. Glycyl-L-glutamine transport via ABC system, encoded by (g.3766.peg.247 or g.3766.peg.1219) or (g.3766.peg.439 or g.3766.peg.1319) or (g.3766.peg.1773 or g.3766.peg.344) or (g.3766.peg.675 or g.3766.peg.1649 or g.3766.peg.1292). MetaNetX MNXR66739.
- ATP [cytosol] + Glycyl-L-glutamate [extracellular space] + H2O [cytosol] => ADP [cytosol] + Glycyl-L-glutamate [cytosol] + H+ [cytosol] + phosphate [cytosol]. Glycyl-L-glutamate transport via ABC system, encoded by (g.3766.peg.1219 or g.3766.peg.247) or (g.3766.peg.439 or g.3766.peg.1319) or (g.3766.peg.344 or g.3766.peg.1773) or (g.3766.peg.1292 or g.3766.peg.675 or g.3766.peg.1649). MetaNetX MNXR66729.
- Glycylleucine [extracellular space] + H+ [extracellular space] => Glycylleucine [cytosol] + H+ [cytosol]. Transport of Glycylleucine by the Apical Pept1 Amino Acid Transporters, encoded by (g.3766.peg.1219 or g.3766.peg.247) or (g.3766.peg.439 or g.3766.peg.1319) or (g.3766.peg.344 or g.3766.peg.1773) or (g.3766.peg.1649 or g.3766.peg.675 or g.3766.peg.1292). MetaNetX MNXR100350.
- ATP [cytosol] + Glycyl-L-methionine [extracellular space] + H2O [cytosol] => ADP [cytosol] + Glycyl-L-methionine [cytosol] + H+ [cytosol] + phosphate [cytosol]. Glycyl-L-methionine transport via ABC system, encoded by (g.3766.peg.247 or g.3766.peg.1219) or (g.3766.peg.1319 or g.3766.peg.439) or (g.3766.peg.344 or g.3766.peg.1773) or (g.3766.peg.1292 or g.3766.peg.1649 or g.3766.peg.675). MetaNetX MNXR66730.
- ATP [cytosol] + Glycylphenylalanine [extracellular space] + H2O [cytosol] => ADP [cytosol] + Glycylphenylalanine [cytosol] + H+ [cytosol] + phosphate [cytosol]. Glycyl-L-phenylalanine transport via ABC system, encoded by (g.3766.peg.247 or g.3766.peg.1219) or (g.3766.peg.439 or g.3766.peg.1319) or (g.3766.peg.344 or g.3766.peg.1773) or (g.3766.peg.675 or g.3766.peg.1649 or g.3766.peg.1292). MetaNetX MNXR29610.
- ATP [cytosol] + Glycylproline [extracellular space] + H2O [cytosol] => ADP [cytosol] + Glycylproline [cytosol] + H+ [cytosol] + phosphate [cytosol]. Glycyl-L-proline transport via ABC system, encoded by (g.3766.peg.247 or g.3766.peg.1219) or (g.3766.peg.439 or g.3766.peg.1319) or (g.3766.peg.344 or g.3766.peg.1773) or (g.3766.peg.1292 or g.3766.peg.1649 or g.3766.peg.675). MetaNetX MNXR27780.
- ATP [cytosol] + Glycyl-L-tyrosine [extracellular space] + H2O [cytosol] => ADP [cytosol] + Glycyl-L-tyrosine [cytosol] + H+ [cytosol] + phosphate [cytosol]. Glycyl-L-tyrosine transport via ABC system, encoded by (g.3766.peg.1219 or g.3766.peg.247) or (g.3766.peg.439 or g.3766.peg.1319) or (g.3766.peg.344 or g.3766.peg.1773) or (g.3766.peg.1292 or g.3766.peg.1649 or g.3766.peg.675). MetaNetX MNXR29611.

Subsystem: Transport, extracellular